A KEGG organism pathway
Organism: Yersinia pseudotuberculosis MD67 (Prokaryotes > Bacteria > Enterobacteria > Yersinia)
Derived from the reference map by orthology, which does not show that the pathway is active here.

Reactions
* L-Glutamate => L-Glutamyl 5-phosphate. ATP + L-Glutamate <=> ADP + L-Glutamyl 5-phosphate (R00239, EC 2.7.2.11). Catalysed by glutamate 5-kinase: proB (BZ21_149).
* L-Glutamyl 5-phosphate => L-Glutamate 5-semialdehyde. L-Glutamate 5-semialdehyde + Orthophosphate + NADP+ <=> L-Glutamyl 5-phosphate + NADPH + H+ (R03313, EC 1.2.1.41). Catalysed by glutamate-5-semialdehyde dehydrogenase: proA (BZ21_150).

The pathway described above: Carbapenem biosynthesis - Yersinia pseudotuberculosis MD67
KEGG pathway ypu00332
Class: Metabolism > Biosynthesis of other secondary metabolites
